Generated by homology with MetaCyc database (JunGeng/Microbiota-D3): pyruvate fermentation to butanol II (engineered)
Organism: Pseudocoprococcus catus
3 reactions and 8 genes.

1. acetyl-CoA C-acetyltransferase;acetoacetyl-CoA thiolase;acetyl-CoA acetyltransferase;acetoacetyl-CoA beta-ketothiolase, EC 2.3.1.9
   2 acetyl-CoA <=> acetoacetyl-CoA + coenzyme A  (system)
   Genes: WP_015514150.1 or WP_117528279.1
   Rhea 21039; KEGG R00238

2. (S)-3-hydroxybutyryl-CoA dehydrogenase;hydroxybutyryl-coA dehydrogenase;(S)-3-hydroxybutanoyl-CoA dehydrogeanse, EC 1.1.1.35
   NAD+ + (S)-3-hydroxybutanoyl-CoA <=> acetoacetyl-CoA + NADH + H+  (system)
   Genes: WP_117527252.1 or WP_117527308.1 or WP_117527588.1
   Rhea 30802; KEGG R01975

3. crotonyl-CoA hydratase;(S)-3-hydroxybutanoyl-CoA hydratase;crotonase;(S)-3-hydroxybutanoyl-CoA hydro-lyase (crotonoyl-CoA-forming);3-hydroxybutyryl-CoA dehydratase, EC 4.2.1.150
   (S)-3-hydroxybutanoyl-CoA <=> crotonyl-CoA + H2O  (system)
   Genes: WP_015512657.1 or WP_117526508.1 or WP_117527586.1
   Rhea 26561; KEGG R03026